Cardiolipin Biosynthesis CL(18:0/18:0/18:2(9Z,12Z)/18:3(9Z,12Z,15Z)) (SMP0081263, PW082279)

Organism: Arabidopsis thaliana
Category: Metabolite Pathway / Metabolic

Reactions and transport
1. NADH + Dihydroxyacetone phosphate + Hydrogen Ion => NAD + Glycerol 3-phosphate; catalyst: Glycerol-3-phosphate dehydrogenase [NAD(+)], chloroplastic (DHAPRD)
2. Stearoyl-CoA + Glycerol 3-phosphate => Coenzyme A + LPA(18:0/0:0); catalyst: glycerol-3-phosphate acyltransferase 1 (GPAT1)
3. Stearoyl-CoA + LPA(18:0/0:0) => Coenzyme A + PA(18:0/18:0); catalyst: 1-acyl-sn-glycerol-3-phosphate acyltransferase 3 (LPAT3)
4. Transport: PA(18:0/18:0) [Mitochondrial Outer Membrane] => PA(18:0/18:0) [Mitochondrial Inner Membrane]
5. Cytidine triphosphate + PA(18:0/18:0) => Pyrophosphate + CDP-DG(18:0/18:0); catalyst: Phosphatidate cytidylyltransferase 1 (CDS1); EC 2.7.7.41
6. CDP-DG(18:0/18:0) + Glycerol 3-phosphate => Cytidine monophosphate + PGP(18:0/18:0); catalyst: CDP-diacylglycerol--glycerol-3-phosphate 3-phosphatidyltransferase 1, chloroplastic (PGP1); EC 2.7.8.5
7. Water + PGP(18:0/18:0) => PG(18:0/18:0) + Phosphate; catalyst: Putative dual specificity protein phosphatase DSP8 (AT2G35680)
8. PG(18:0/18:0) + CDP-DG(18:2(9Z,12Z)/18:3(9Z,12Z,15Z)) => Cytidine monophosphate + CL(18:0/18:0/18:2(9Z,12Z)/18:3(9Z,12Z,15Z)); catalyst: Cardiolipin synthase (CMP-forming), mitochondrial (CLS)

Linked pathways
Glycolysis via Dihydroxyacetone phosphate

Proteins
Cardiolipin synthase (CMP-forming), mitochondrial (CLS, Q93YW7); Phosphatidate cytidylyltransferase 1 (CDS1, O04928); 1-acyl-sn-glycerol-3-phosphate acyltransferase 3 (LPAT3, Q9SYC8); Putative dual specificity protein phosphatase DSP8 (AT2G35680, Q9ZQP1); glycerol-3-phosphate acyltransferase 1 (GPAT1, Q9SHJ5); CDP-diacylglycerol--glycerol-3-phosphate 3-phosphatidyltransferase 1, chloroplastic (PGP1, O80952); Glycerol-3-phosphate dehydrogenase [NAD(+)] 1, chloroplastic (DHAPRD, Q9SCX9)

Metabolites
CDP-DG(18:0/18:0); CDP-DG(18:2(9Z,12Z)/18:3(9Z,12Z,15Z)); CL(18:0/18:0/18:2(9Z,12Z)/18:3(9Z,12Z,15Z)); Coenzyme A; Cytidine monophosphate; Cytidine triphosphate; Dihydroxyacetone phosphate; Glycerol 3-phosphate; Hydrogen Ion; LPA(18:0/0:0); NAD; NADH; PA(18:0/18:0); PG(18:0/18:0); PGP(18:0/18:0); Phosphate; Pyrophosphate; Stearoyl-CoA; Water

Description
Cardiolipin (CL) is an important component of the inner mitochondrial membrane, and it is essential for the optimal function of numerous enzymes that are involved in mitochondrial energy metabolism (Wikipedia). Cardiolipin biosynthesis occurs mainly in the mitochondria. All membrane-localized enzymes are coloured dark green in the image. First, dihydroxyacetone phosphate (or glycerone phosphate) from glycolysis is used by the chloroplastic enzyme glycerol-3-phosphate dehydrogenase [NAD(+)] to synthesize sn-glycerol 3-phosphate. Second, the mitochondrial enzyme glycerol-3-phosphate acyltransferase esterifies an acyl-group to the sn-1 position of sn-glycerol 3-phosphate to form 1-acyl-sn-glycerol 3-phosphate (lysophosphatidic acid or LPA). Third, the enzyme 1-acyl-sn-glycerol-3-phosphate acyltransferase converts LPA into phosphatidic acid (PA or 1,2-diacyl-sn-glycerol 3-phosphate) by esterifying an acyl-group to the sn-2 position of the glycerol backbone. PA is then transferred to the inner mitochondrial membrane to continue cardiolipin synthesis. Fourth, magnesium-dependent phosphatidate cytidylyltransferase catalyzes the conversion of PA into CDP-diacylglycerol. Fifth, CDP-diacylglycerol--glycerol-3-phosphate 3-phosphatidyltransferase synthesizes phosphatidylglycerophosphate (PGP). Sixth, phosphatidylglycerophosphatase and protein-tyrosine phosphatase dephosphorylates PGP to form phosphatidylglycerol (PG). Last, cardiolipin synthase catalyzes the synthesis of cardiolipin by transferring a phosphatidyl group from a second CDP-diacylglycerol to PG. It requires a divalent metal cation cofactor.

References
PMID 22409430, PMID 22303259, PMID 9628582, PMID 27862469, PMID 14593172, PMID 12897259, PMID 11130712, PMID 14993207, PMID 9085581, PMID 12068104, PMID 10617197